fructan biosynthesis in an organism or community that the file does not name
Subsystem of bin_024 (David-Lee86/min-com-choc), a genome-scale metabolic model of an organism or community that the file does not name. It holds 5 reactions and 3 genes.

1. Sucrose:sucrose 1F-beta-D-fructosyltransferase (RXN-1781)
   2 sucrose -> 1-kestotriose + D-glucopyranose  (cytosol)

2. RXN-1801
   2 1-kestotriose -> 1,1-kestotetraose + sucrose  (cytosol)

3. RXN-1802
   1-kestotriose + sucrose -> neokestose + sucrose  (cytosol)

4. RXN-1804
   1-kestotriose + sucrose -> 1,6-kestotetraose + D-glucopyranose  (cytosol)
   Genes: (bin_024_contig25_645_1118_+) or (bin_024_contig25_1_645_+) or (bin_024_contig86_29441_30778_+)

5. RXN-1803
   2 sucrose -> 6-kestotriose + D-glucopyranose  (cytosol)
   Genes: (bin_024_contig25_645_1118_+) or (bin_024_contig25_1_645_+) or (bin_024_contig86_29441_30778_+)

Genes: bin_024_contig25_645_1118_+, bin_024_contig25_1_645_+, bin_024_contig86_29441_30778_+